One subsystem of SRR9220393.asm1 (Gibbons-Lab/2021_microbiome_course_data), a genome-scale metabolic model of an organism or community that the file does not name: 7 reactions and 15 genes.
The model file names no subsystems; reactions are grouped by the subsystem or pathway that their identifiers have in BiGG, VMH, KEGG or MetaCyc, so a group may be only a fragment of its pathway.

1. CHOLD3
   Choline + NADP+ -> Betaine aldehyde + H+ + NADPH  (cytosol)
   Genes: k141_231_11 or k141_92_14

2. Betaine-aldehyde dehydrogenase, EC 1.2.1.8
   Betaine aldehyde + H2O + NAD+ -> Glycine betaine + 2 H+ + NADH  (cytosol)
   Genes: k141_102_54 or k141_1_33 or k141_249_51 or k141_77_16

3. DABAAT, EC 2.6.1.76
   L-2,4-Diaminobutanoate + 2-Oxoglutarate + H+ -> L-Aspartate 4-semialdehyde + L-Glutamate  (cytosol)
   Genes: k141_50_6

4. Glycine-cleavage complex, EC 1.4.4.2
   Glycine + H+ + Lipoylprotein S2X -> S Aminomethyldihydrolipoylprotein CH6NS2X + CO2  (cytosol)
   Genes: k141_115_23 or (k141_115_21 and k141_115_23) or (k141_115_22 and k141_115_23) or (k141_115_22 and k141_115_23 and k141_208_21)

5. 2-Oxobutanoate dehydrogenase, cytosolic
   2-Oxobutanoate + CoA + NAD+ -> CO2 + NADH + Propanoyl-CoA  (cytosol)
   Genes: (k141_196_3 and k141_208_22) or (k141_208_21 and k141_208_22)

6. Serine racemase, EC 5.1.1.10, 5.1.1.18
   L-Serine <-> D-Serine  (cytosol)
   Genes: k141_74_20

7. L-serine ammonia-lyase, EC 4.3.1.15, 4.3.1.17, 4.3.1.19
   L-Serine -> H+ + Ammonia + Pyruvate  (cytosol)
   Genes: k141_81_8

Subsystem: Glycine, serine and threonine metabolism